Generated by homology with MetaCyc database (JunGeng/Microbiota-D3): Bifidobacterium shunt
Organism: Veillonella parvula DSM 2008
11 reactions and 12 genes.

- (S)-lactate + NAD+ <-> NADH + H+ + pyruvate in the system. L-lactate dehydrogenase (EC 1.1.1.27), encoded by CKV63_RS02535 [WP_012864037.1]. Rhea 23447; KEGG R00703.
- D-glyceraldehyde 3-phosphate + NAD+ + phosphate <-> 3-phospho-D-glyceroyl-phosphate + NADH + H+ in the system. glyceraldehyde-3-phosphate dehydrogenase;NAD-dependent glyceraldehyde-3-phosphate dehydrogenase;NAD+-dependent glyceraldehyde-3-phosphate dehydrogenase;glyceraldehyde 3-phosphate dehydrogenase (EC 1.2.1.12), encoded by gap [WP_012864496.1]. Rhea 10303; KEGG R01061.
- ATP + 3-phospho-D-glycerate <-> ADP + 3-phospho-D-glyceroyl-phosphate in the system. phosphoglycerate kinase;3-phosphoglycerate kinase (EC 2.7.2.3), encoded by CKV63_RS05550 [WP_012864495.1]. Rhea 14804; KEGG R01512.
- acetate + ATP <-> acetyl phosphate + ADP in the system. acetate kinase (EC 2.7.2.1), encoded by CKV63_RS06275 [WP_012864594.1]. Rhea 11355; KEGG R00315.
- 2-phospho-D-glycerate <-> 3-phospho-D-glycerate in the system. 2,3-bisphosphoglycerate-independent phosphoglycerate mutase;2,3-bisphosphoglycerate-dependent phosphoglycerate mutase;cofactor-independent phosphoglycerate mutase (EC 5.4.2.12), encoded by cobC [WP_012864353.1] or gpmI [WP_012864493.1]. Rhea 15904; KEGG R01518.
- 2-phospho-D-glycerate <-> phosphoenolpyruvate + H2O in the system. enolase;phosphoglycerate enolase;phosphopyruvate hydratase (EC 4.2.1.11), encoded by eno [WP_012864492.1]. Rhea 10167; KEGG R00658.
- ADP + phosphoenolpyruvate + H+ -> ATP + pyruvate in the system. pyruvate kinase (EC 2.7.1.40), encoded by pyk [WP_012864720.1]. Rhea 18157; KEGG R00200.
- Sedoheptulose7-phosphate + D-glyceraldehyde 3-phosphate <-> ribose-5-phosphate + D-xylulose 5-phosphate in the system. transketolase;sedoheptulose-7-phosphate:D-glyceraldehyde-3-phosphate glycoaldehyde transferase (EC 2.2.1.1), encoded by CKV63_RS04095 [WP_012864276.1]. Rhea 10511; KEGG R01641.
- ribose-5-phosphate <-> D-ribulose 5-phosphate in the system. ribose-5-phosphate isomerase;ribose-5-phosphate isomerase A;ribose 5-phosphate isomerase (EC 5.3.1.6), encoded by rpiB [WP_012864499.1]. Rhea 14660; KEGG R01056.
- D-ribulose 5-phosphate <-> D-xylulose 5-phosphate in the system. ribulose-phosphate 3-epimerase;ribulose phosphate 3-epimerase;pentose-5-phosphate 3-epimerase (EC 5.1.3.1), encoded by rpe [WP_012864315.1]. Rhea 13680; KEGG R01529.
- D-glucose-6-phosphate <-> beta-D-fructofuranose 6-phosphate in the system. phosphohexose isomerase;phosphoglucose isomerase;glucose-6-phosphate isomerase;Glucose-6-phosphate isomerase;glucose 6-phosphate isomerase (EC 5.3.1.9), encoded by CKV63_RS03350 [WP_012864164.1]. Rhea 11819; KEGG R00771.

Genes: CKV63_RS02535, gap, CKV63_RS06275, cobC, gpmI, eno, CKV63_RS04095, rpe, rpiB, CKV63_RS05550, CKV63_RS03350, pyk